NAD Metabolism in Bacteroides fragilis YCH46
Subsystem of Bacteroides fragilis YCH46 (cgj-tang/MAMBO_MCMC_run), a genome-scale metabolic model of Bacteroides fragilis YCH46. It holds 5 reactions and 8 genes.
The model file names no subsystems; reactions are grouped by the subsystem or pathway that their identifiers have in BiGG, VMH, KEGG or MetaCyc, so a group may be only a fragment of its pathway.

reaction | equation | compartment | EC | gene rule | PMID
L-aspartate oxidase | L-aspartate(1-) + FMN -> Reduced FMN + H+ + Iminoaspartate | cytosol | 1.4.3.16 | 6666666.58861.peg.950 [g110] | -
NAD synthase (glutamine-hydrolysing) | ATP + Deamino-NAD+ + L-glutamine + H2O -> AMP + L-glutamate(1-) + H+ + NAD+ + Diphosphate | cytosol | 6.3.5.1 | 6666666.58861.peg.3275 [g472] | -
Nicotinate D-ribonucleotide phosphohydrolase | H2O + Nicotinate D-ribonucleotide -> Nicotinate D-ribonucleoside + phosphate | cytosol | 3.1.3.5 | 6666666.58861.peg.621 [g487] or 6666666.58861.peg.620 [g488] or 6666666.58861.peg.3025 [g2] or 6666666.58861.peg.1871 [g3] | -
nucleotide phosphatase | H+ + Nicotinate + alpha-D-Ribose 1-phosphate <-> Nicotinate D-ribonucleoside + phosphate | cytosol | 2.4.2.1 | 6666666.58861.peg.1228 [g252] or 6666666.58861.peg.3567 [g253] | -
purine-nucleoside phosphorylase | phosphate + N-Ribosylnicotinamide <-> H+ + Nicotinamide + alpha-D-Ribose 1-phosphate | cytosol | 3.4.2.1 | 6666666.58861.peg.1228 [g252] or 6666666.58861.peg.3567 [g253] | -

Genes: 6666666.58861.peg.950, 6666666.58861.peg.3275, 6666666.58861.peg.1228, 6666666.58861.peg.3567, 6666666.58861.peg.621, 6666666.58861.peg.620, 6666666.58861.peg.3025, 6666666.58861.peg.1871